Porphyrin and chlorophyll metabolism in Gardnerella pickettii JCP8017A
Subsystem of 1261062.4 (emmamglass/bacterialvaginosis_interactions), a genome-scale metabolic model of Gardnerella pickettii JCP8017A. It holds 7 reactions and 10 genes.
The model file names no subsystems; reactions are grouped by the subsystem or pathway that their identifiers have in BiGG, VMH, KEGG or MetaCyc, so a group may be only a fragment of its pathway.
Identifiers like ckp:ckrop_1905 are KEGG genes, often of other species, which seem to stand in for this genome's matching genes.

1. (S)-4-Amino-5-oxopentanoate 4,5-aminomutase (rxn38136_c), EC 5.4.3.8
   L-Glutamate1-semialdehyde ⇌ 5-Aminolevulinate  (cytosol)
   Genes: ckp:ckrop_1905

2. CobT (rxn38087_c), EC 2.4.2.21
   Dimethylbenzimidazole + Nicotinate ribonucleotide ⇌ alpha-Ribazole 5'-phosphate + H+ + Niacin  (cytosol)
   Genes: bpsa:BBU_1201

3. alpha-ribazole 5-phosphate phosphatase (rxn03150_c), EC 3.1.3.73
   H2O + alpha-Ribazole 5'-phosphate → alpha-Ribazole + Phosphate  (cytosol)
   Genes: cjk:jk0669

4. Magnesium-protoporphyrin IX chelatase (rxn38539_c), EC 6.6.1.1
   Mg + Protoporphyrin + H2O + ATP ⇌ Mg-protoporphyrin IX + ADP + Phosphate + 3 H+  (cytosol)
   Genes: ssan:NX02_18490 or mka:MK0192

5. S-Adenosyl-L-Methionine:Cobalt-Precorrin-5B (C1)-Methyltransferase (rxn07587_c), EC 2.1.1.195
   S-Adenosyl-L-methionine + Cobalt-precorrin 5B ⇌ Cobalt-precorrin 6 + S-Adenosyl-homocysteine + H+  (cytosol)
   Genes: pth:PTH_0951 or fpra:CG447_11805 or fpa:FPR_29210

6. Coproporphyrinogen-Iii:S-Adenosyl-L-Methionine Oxidoreductase(Decarboxylating) (rxn32318_c), EC 1.3.98.3, 1.3.99.22
   CoproporphyrinogenIII + 2 S-Adenosyl-L-methionine ⇌ ProtoporphyrinogenIX + 2 5'-Deoxyadenosine + 2 CO2 + 2 L-Methionine  (cytosol)
   Genes: dfo:Dform_00671

7. Anaerobic Cobalt Chelatase (rxn37661_c), EC 4.99.1.3
   Co2+ + Sirohydrochlorin ⇌ Cobalt-precorrin 2 + 2 H+  (cytosol)
   Genes: kal:KALB_1452

Genes: ckp:ckrop_1905, bpsa:BBU_1201, cjk:jk0669, ssan:NX02_18490, mka:MK0192, pth:PTH_0951, fpra:CG447_11805, fpa:FPR_29210, dfo:Dform_00671, kal:KALB_1452